One subsystem of AGORA2 Yersinia enterocolitica subsp enterocolitica WA 314, a genome-scale metabolic model of Yersinia enterocolitica subsp enterocolitica WA 314, version 2.01: 4 reactions and 5 genes.

1. NG,NG-Dimethyl-L-arginine dimethylamidohydrolase, EC 3.5.3.18
   NG,NG-Dimethyl-L-arginine + H2O <=> L-citrulline + Dimethylamine  (cytosol)
   Genes: YWA314_RS13150
   MetaNetX MNXR7023

2. NADPH protein-disulfide oxidoreductase
   NADP+ + Protein dithiol <=> H+ + NADPH + Protein disulfide  (cytosol)
   Genes: YWA314_RS02040
   MetaNetX MNXR7442

3. triphosphoribosyl-dephospho-CoA synthase
   ATP + Dephospho-CoA + H+ <=> Adenine + 2-(5-triphosphoribosyl)-3-dephospho-CoA  (cytosol)
   Genes: YWA314_RS08815 or WP_005162121.1

4. Peptide-methionine thioredoxin-disulfide S-oxidoreductase
   H2O + Peptide-L-methionine + Oxidized thioredoxin <=> Peptide-L-methionine (R)-S-oxide + Reduced thioredoxin  (cytosol)
   Genes: YWA314_RS14175
   MetaNetX MNXR85179

Subsystem: Others